hypotaurine degradation in Bifidobacterium adolescentis
Subsystem of protein (wtscott31/megasphaera-mjr8396c-gem), a genome-scale metabolic model of Bifidobacterium adolescentis. It holds 25 reactions and 1 gene.

- H2O + NADP + 2,5-Dioxopentanoate ⇌ 2 H+ + NADPH + 2-Oxoglutarate in the cytosol. 2,5-dioxopentanoate:NADP+ 5-oxidoreductase (EC 1.2.1.3), encoded by WP_038444075.1.
- H2O + NAD + Acetaldehyde → 2 H+ + NADH + Acetate in the cytosol. Acetaldehyde:NAD+ oxidoreductase (EC 1.2.1.3), encoded by WP_038444075.1.
- 2 H+ + NADH + beta-Alanine ⇌ H2O + NAD + 3-Aminopropanal in the cytosol. 3-aminopropanal:NAD+ oxidoreductase (EC 1.2.1.3), encoded by WP_038444075.1.
- H2O + NAD + D-Glyceraldehyde → 2 H+ + NADH + Glycerate in the cytosol. D-Glyceraldehyde:NAD+ oxidoreductase (EC 1.2.1.3), encoded by WP_038444075.1.
- H2O + NADP + 4-Aminobutanal → 2 H+ + NADPH + GABA in the cytosol. 4-Aminobutyraldehyde:NAD+ oxidoreductase (EC 1.2.1.3), encoded by WP_038444075.1.
- H2O + NAD + 4-Aminobutanal → 2 H+ + NADH + GABA in the cytosol. 4-aminobutanal:NAD+ 1-oxidoreductase (EC 1.2.1.3), encoded by WP_038444075.1.
- H2O + NAD + Indoleacetaldehyde ⇌ 2 H+ + NADH + Indoleacetate in the cytosol. Indole-3-acetaldehyde:NAD+ oxidoreductase (EC 1.2.1.3), encoded by WP_038444075.1.
- H2O + NAD + 2-Propyn-1-al ⇌ 2 H+ + NADH + Propynoate in the cytosol. 2-Propyn-1-al:NAD+ oxidoreductase (EC 1.2.1.3), encoded by WP_038444075.1.
- 2 H2O + NAD + Glucurone → 3 H+ + NADH + D-Glucarate in the cytosol. D-Glucuronolactone:NAD+ oxidoreductase (EC 1.2.1.3), encoded by WP_038444075.1.
- H2O + NAD + 4-Trimethylammoniobutanal ⇌ 2 H+ + NADH + gamma-butyrobetaine in the cytosol. 4-Trimethylammoniobutanal:NAD+ 1-oxidoreductase (EC 1.2.1.3), encoded by WP_038444075.1.
- H2O + NAD + Protocatechuatealdehyde ⇌ 2 H+ + NADH + Homoprotocatechuate in the cytosol. 3,4-Dihydroxyphenylacetaldehyde:NAD+ oxidoreductase (EC 1.2.1.3), encoded by WP_038444075.1.
- H2O + NAD + 3-Oxo-2-methylpropanoate ⇌ 2 H+ + NADH + Methylmalonate in the cytosol. (S)-Methylmalonate semialdehyde:NAD+ oxidoreductase (EC 1.2.1.3), encoded by WP_038444075.1.
- H2O + NAD + Imidazole acetaldehyde ⇌ 2 H+ + NADH + 4-Imidazoleacetate in the cytosol. Imidazole acetaldehyde:NAD+ oxidoreductase (EC 1.2.1.3), encoded by WP_038444075.1.
- H2O + NAD + 3alpha,7alpha-Dihydroxy-5beta-cholestan-26-al ⇌ 2 H+ + NADH + 3alpha,7alpha-Dihydroxy-5beta-cholestanate in the cytosol. 3alpha,7alpha-Dihydroxy-5beta-cholestan-26-al:NAD+ oxidoreductase (EC 1.2.1.3), encoded by WP_038444075.1.
- H2O + NAD + 3,4-Dihydroxymandelaldehyde ⇌ 2 H+ + NADH + Dihydroxymandelic acid in the cytosol. 3,4-Dihydroxymandelaldehyde:NAD+ oxidoreductase (EC 1.2.1.3), encoded by WP_038444075.1.
- H2O + NAD + 3-Methoxy-4-hydroxyphenylglycolaldehyde ⇌ 2 H+ + NADH + Vanillylmandelic acid in the cytosol. 3-Methoxy-4-hydroxyphenylglycolaldehyde:NAD+ oxidoreductase (EC 1.2.1.3), encoded by WP_038444075.1.
- H2O + NAD + 5-Hydroxyindoleacetaldehyde ⇌ 2 H+ + NADH + 5-Hydroxyindoleacetate in the cytosol. 5-Hydroxyindoleacetaldehyde:NAD+ oxidoreductase (EC 1.2.1.3), encoded by WP_038444075.1.
- H2O + NAD + N4-Acetylaminobutanal ⇌ 2 H+ + NADH + 4-Acetamidobutanoate in the cytosol. N4-Acetylaminobutanal:NAD+ oxidoreductase (EC 1.2.1.3), encoded by WP_038444075.1.
- H2O + NAD + 2-Chloroethanal ⇌ 2 H+ + NADH + Chloroacetic acid in the cytosol. Chloroacetaldehyde:NAD+ oxidoreductase (EC 1.2.1.3), encoded by WP_038444075.1.
- H2O + NAD + Perillaldehyde ⇌ 2 H+ + NADH + Perillic acid in the cytosol. Aldehyde:NAD+ oxidoreductase (EC 1.2.1.3), encoded by WP_038444075.1.
- H2O + NAD + octanal ⇌ 2 H+ + NADH + octanoate in the cytosol. 1-octanal dehydrogenase (NAD+) (EC 1.2.1.3), encoded by WP_038444075.1.
- H2O + NAD + 1-Octanal ⇌ 2 H+ + NADH + octanoate in the cytosol. fatty aldehyde dehydrogenase (EC 1.2.1.3), encoded by WP_038444075.1.
- H2O + NADP + Acetaldehyde → 2 H+ + NADPH + Acetate in the cytosol. aldehyde dehydrogenase, putative / antiquitin, putative (EC 1.2.1.3), encoded by WP_038444075.1.
- H2O + NAD + 3-Butyn-1-al ⇌ 2 H+ + NADH + 3-Butynoate in the cytosol. 3-Butyn-1-al:NAD+ oxidoreductase (EC 1.2.1.3), encoded by WP_038444075.1.
- H2O + NAD + 2-Oxopropanal → 2 H+ + Pyruvate + NADH in the cytosol. ALDEHYDE DEHYDROGENASE (EC 1.2.1.3), encoded by WP_038444075.1.